A KEGG organism pathway
Organism: Staphylococcus kloosii (Prokaryotes > Bacteria > Bacilli > Staphylococcus)
Projected from a reference pathway through KEGG orthologs, so not all of it need apply to this organism.

Reaction sequence 1:
Step 1: beta-D-Glucose 6-phosphate => D-Glucono-1,5-lactone 6-phosphate. beta-D-Glucose 6-phosphate + NADP+ <=> D-Glucono-1,5-lactone 6-phosphate + NADPH + H+ (R02736, EC 1.1.1.363, 1.1.1.49). Catalysed by glucose-6-phosphate 1-dehydrogenase: C7J89_08340. Alternatively: beta-D-Glucose 6-phosphate + NAD+ <=> D-Glucono-1,5-lactone 6-phosphate + NADH + H+ (R10907, EC 1.1.1.363). Catalysed by glucose-6-phosphate 1-dehydrogenase: C7J89_08340.
Step 2: D-Glucono-1,5-lactone 6-phosphate => 6-Phospho-D-gluconate. D-Glucono-1,5-lactone 6-phosphate + H2O <=> 6-Phospho-D-gluconate (R02035, EC 3.1.1.31). Catalysed by 6-phosphogluconolactonase: C7J89_05890.
Step 3: 6-Phospho-D-gluconate => D-Ribulose 5-phosphate. 6-Phospho-D-gluconate + NADP+ <=> D-Ribulose 5-phosphate + CO2 + NADPH + H+ (R01528, EC 1.1.1.44). Catalysed by 6-phosphogluconate dehydrogenase: C7J89_08320. Alternatively: 6-Phospho-D-gluconate + NAD+ <=> D-Ribulose 5-phosphate + CO2 + NADH + H+ (R10221, EC 1.1.1.343). Catalysed by 6-phosphogluconate dehydrogenase: C7J89_08320.
Step 4: D-Ribulose 5-phosphate <=> D-Xylulose 5-phosphate (R01529, EC 5.1.3.1). Catalysed by ribulose-phosphate 3-epimerase: C7J89_09725.
Step 5: From the product of step 3: D-Ribulose 5-phosphate <=> D-Ribose 5-phosphate. D-Ribose 5-phosphate <=> D-Ribulose 5-phosphate (R01056, EC 5.3.1.6). Catalysed by ribose 5-phosphate isomerase A: C7J89_04410; ribose 5-phosphate isomerase B: rpiB (C7J89_04200).
Step 6: D-Ribose 5-phosphate + D-Xylulose 5-phosphate <=> Sedoheptulose 7-phosphate + D-Glyceraldehyde 3-phosphate. Sedoheptulose 7-phosphate + D-Glyceraldehyde 3-phosphate <=> D-Ribose 5-phosphate + D-Xylulose 5-phosphate (R01641, EC 2.2.1.1). Catalysed by transketolase: tkt (C7J89_09110).
Step 7: Sedoheptulose 7-phosphate + D-Glyceraldehyde 3-phosphate <=> D-Erythrose 4-phosphate + D-Fructose 6-phosphate (R08575, EC 2.2.1.2). Catalysed by transaldolase: C7J89_07030.
Step 8: D-Erythrose 4-phosphate + D-Xylulose 5-phosphate <=> D-Fructose 6-phosphate + D-Glyceraldehyde 3-phosphate. D-Fructose 6-phosphate + D-Glyceraldehyde 3-phosphate <=> D-Erythrose 4-phosphate + D-Xylulose 5-phosphate (R01067, EC 2.2.1.1). Catalysed by transketolase: tkt.
Step 9: D-Fructose 6-phosphate <=> alpha-D-Glucose 6-phosphate. alpha-D-Glucose 6-phosphate <=> D-Fructose 6-phosphate (R13199, EC 5.3.1.9). Catalysed by glucose-6-phosphate isomerase: C7J89_11145.
Step 10: alpha-D-Glucose 6-phosphate <=> beta-D-Glucose 6-phosphate (R02739, EC 5.3.1.9). Catalysed by glucose-6-phosphate isomerase: C7J89_11145.

Reaction sequence 2:
Step 1: alpha-D-Glucose => alpha-D-Glucose 6-phosphate. ATP + alpha-D-Glucose <=> ADP + alpha-D-Glucose 6-phosphate (R01786, EC 2.7.1.2). Catalysed by glucokinase: C7J89_08140.
Step 2: alpha-D-Glucose 6-phosphate <=> D-Fructose 6-phosphate. Reaction R13199 (C7J89_11145), as in step 9 of reaction sequence 1.
Step 3: D-Fructose 6-phosphate => D-Fructose 1,6-bisphosphate. ATP + D-Fructose 6-phosphate <=> ADP + D-Fructose 1,6-bisphosphate (R00756, EC 2.7.1.11). Catalysed by 6-phosphofructokinase 1: pfkA (C7J89_07435).
Step 4: D-Fructose 1,6-bisphosphate <=> Glycerone phosphate + D-Glyceraldehyde 3-phosphate (R01068, EC 4.1.2.13). Catalysed by fructose-bisphosphate aldolase, class I: C7J89_02980; fructose-bisphosphate aldolase, class II: fba (C7J89_05350).
Step 5: Glycerone phosphate <=> D-Glyceraldehyde 3-phosphate. D-Glyceraldehyde 3-phosphate <=> Glycerone phosphate (R01015, EC 5.3.1.1). Catalysed by triosephosphate isomerase (TIM): C7J89_11595.
Step 6: D-Glyceraldehyde 3-phosphate <=> 3-Phospho-D-glyceroyl phosphate. D-Glyceraldehyde 3-phosphate + Orthophosphate + NAD+ <=> 3-Phospho-D-glyceroyl phosphate + NADH + H+ (R01061, EC 1.2.1.12, 1.2.1.59). Catalysed by glyceraldehyde 3-phosphate dehydrogenase (phosphorylating): gap (C7J89_11605); glyceraldehyde-3-phosphate dehydrogenase (NAD(P)+) (phosphorylating): gap (C7J89_07485). Alternatively: D-Glyceraldehyde 3-phosphate + Orthophosphate + NADP+ <=> 3-Phospho-D-glyceroyl phosphate + NADPH + H+ (R01063, EC 1.2.1.59). Catalysed by glyceraldehyde-3-phosphate dehydrogenase (NAD(P)+) (phosphorylating): gap.
Step 7: 3-Phospho-D-glyceroyl phosphate <=> 3-Phospho-D-glycerate. ATP + 3-Phospho-D-glycerate <=> ADP + 3-Phospho-D-glyceroyl phosphate (R01512, EC 2.7.2.3). Catalysed by phosphoglycerate kinase: pgk (C7J89_11600).
Step 8: 3-Phospho-D-glycerate <=> 2-Phospho-D-glycerate. 2-Phospho-D-glycerate <=> 3-Phospho-D-glycerate (R01518, EC 5.4.2.11, 5.4.2.12). Catalysed by 2,3-bisphosphoglycerate-dependent phosphoglycerate mutase: C7J89_00800, gpmA (C7J89_04040); 2,3-bisphosphoglycerate-independent phosphoglycerate mutase: C7J89_11590.
Step 9: 2-Phospho-D-glycerate <=> Phosphoenolpyruvate. 2-Phospho-D-glycerate <=> Phosphoenolpyruvate + H2O (R00658, EC 4.2.1.11). Catalysed by enolase 1/2/3: C7J89_11585.
Step 10: Phosphoenolpyruvate => Pyruvate. ATP + Pyruvate <=> ADP + Phosphoenolpyruvate (R00200, EC 2.7.1.40). Catalysed by pyruvate kinase: pyk (C7J89_07440).

Reaction sequence 3:
Step 1: Acetyl-CoA + Oxaloacetate <=> Citrate. Citrate + CoA <=> Acetyl-CoA + H2O + Oxaloacetate (R00351, EC 2.3.3.1, 2.3.3.5). Catalysed by citrate synthase: C7J89_07450.
Step 2: Citrate => Isocitrate. Citrate <=> cis-Aconitate + H2O (R01325, EC 4.2.1.3). Catalysed by aconitate hydratase: acnA (C7J89_09070). Then: Isocitrate <=> cis-Aconitate + H2O (R01900, EC 4.2.1.3). Catalysed by aconitate hydratase: acnA. Alternatively: Citrate <=> Isocitrate (R01324, EC 4.2.1.3). Catalysed by aconitate hydratase: acnA.
Step 3: Isocitrate => 2-Oxoglutarate. Isocitrate + NADP+ <=> Oxalosuccinate + NADPH + H+ (R01899, EC 1.1.1.42). Catalysed by isocitrate dehydrogenase: C7J89_07455. Then: Oxalosuccinate <=> 2-Oxoglutarate + CO2 (R00268, EC 1.1.1.42). Catalysed by isocitrate dehydrogenase: C7J89_07455. Alternatively: Isocitrate + NADP+ <=> 2-Oxoglutarate + CO2 + NADPH + H+ (R00267, EC 1.1.1.42). Catalysed by isocitrate dehydrogenase: C7J89_07455.
Step 4: 2-Oxoglutarate + Enzyme N6-(lipoyl)lysine => [Dihydrolipoyllysine-residue succinyltransferase] S-succinyldihydrolipoyllysine. 2-Oxoglutarate + Thiamin diphosphate <=> 3-Carboxy-1-hydroxypropyl-ThPP + CO2 (R00621, EC 1.2.4.2). Catalysed by 2-oxoglutarate dehydrogenase E1 component: C7J89_08720. Then: 3-Carboxy-1-hydroxypropyl-ThPP + Enzyme N6-(lipoyl)lysine <=> [Dihydrolipoyllysine-residue succinyltransferase] S-succinyldihydrolipoyllysine + Thiamin diphosphate (R03316, EC 1.2.4.2). Catalysed by 2-oxoglutarate dehydrogenase E1 component: C7J89_08720. Alternatively: 2-Oxoglutarate + Enzyme N6-(lipoyl)lysine <=> [Dihydrolipoyllysine-residue succinyltransferase] S-succinyldihydrolipoyllysine + CO2 (R01700, EC 1.2.4.2). Catalysed by 2-oxoglutarate dehydrogenase E1 component: C7J89_08720.
Step 5: [Dihydrolipoyllysine-residue succinyltransferase] S-succinyldihydrolipoyllysine => Succinyl-CoA + Enzyme N6-(dihydrolipoyl)lysine. Succinyl-CoA + Enzyme N6-(dihydrolipoyl)lysine <=> CoA + [Dihydrolipoyllysine-residue succinyltransferase] S-succinyldihydrolipoyllysine (R02570, EC 2.3.1.61). Catalysed by 2-oxoglutarate dehydrogenase E2 component (dihydrolipoamide succinyltransferase): sucB (C7J89_08725).
Step 6: Enzyme N6-(dihydrolipoyl)lysine => Enzyme N6-(lipoyl)lysine. Enzyme N6-(dihydrolipoyl)lysine + NAD+ <=> Enzyme N6-(lipoyl)lysine + NADH + H+ (R07618, EC 1.8.1.4). Catalysed by dihydrolipoyl dehydrogenase: lpdA (C7J89_08285), lpdA (C7J89_10245).
Alternative to steps 4-5: 2-Oxoglutarate <=> Succinyl-CoA. 2 Reduced ferredoxin + Succinyl-CoA + CO2 + 2 H+ <=> 2 Oxidized ferredoxin + 2-Oxoglutarate + CoA (R01197, EC 1.2.7.11, 1.2.7.3). Catalysed by 2-oxoglutarate/2-oxoacid ferredoxin oxidoreductase subunit alpha: C7J89_09340; 2-oxoglutarate/2-oxoacid ferredoxin oxidoreductase subunit beta: C7J89_09335.
Step 7: Succinyl-CoA <=> Succinate. ATP + Succinate + CoA <=> ADP + Orthophosphate + Succinyl-CoA (R00405, EC 6.2.1.5). Catalysed by succinyl-CoA synthetase alpha subunit: C7J89_09560; succinyl-CoA synthetase beta subunit: C7J89_09565.
Step 8: Succinate <=> Fumarate. Quinone + Succinate <=> Hydroquinone + Fumarate (R02164, EC 1.3.5.1). Catalysed by succinate dehydrogenase flavoprotein subunit: C7J89_10025; succinate dehydrogenase iron-sulfur subunit: C7J89_10020; succinate dehydrogenase cytochrome b subunit: C7J89_10030.
Step 9: Fumarate <=> (S)-Malate. (S)-Malate <=> Fumarate + H2O (R01082, EC 4.2.1.2). Catalysed by fumarate hydratase, class II: fumC (C7J89_06685).
Step 10: (S)-Malate => Oxaloacetate. (S)-Malate + NAD+ <=> Oxaloacetate + NADH + H+ (R00342, EC 1.1.1.37). Catalysed by malate dehydrogenase: mdh (C7J89_02220). Alternatively: (S)-Malate + Quinone <=> Oxaloacetate + Hydroquinone (R00361, EC 1.1.5.4). Catalysed by malate dehydrogenase (quinone): mqo (C7J89_02300), mqo (C7J89_04270).

Reaction sequence 4:
Step 1: D-Ribulose 5-phosphate + Formaldehyde <=> D-arabino-Hex-3-ulose 6-phosphate (R05338, EC 4.1.2.43). Catalysed by 3-hexulose-6-phosphate synthase: hxlA (C7J89_12605).
Step 2: D-arabino-Hex-3-ulose 6-phosphate <=> D-Fructose 6-phosphate (R05339, EC 5.3.1.27). Catalysed by 6-phospho-3-hexuloisomerase: hxlB (C7J89_12600).
Step 3: D-Fructose 6-phosphate => D-Fructose 1,6-bisphosphate. Reaction R00756 (pfkA), as in step 3 of reaction sequence 2.
Step 4: D-Fructose 1,6-bisphosphate <=> D-Glyceraldehyde 3-phosphate. Reaction R01068 (C7J89_02980, fba), as in step 4 of reaction sequence 2.

Reaction sequence 5:
Step 1: Glycine + Lipoylprotein <=> [Protein]-S8-aminomethyldihydrolipoyllysine + CO2 (R03425, EC 1.4.4.2). Catalysed by glycine cleavage system P protein (glycine dehydrogenase) subunit 1: C7J89_08200; glycine cleavage system P protein (glycine dehydrogenase) subunit 2: C7J89_08205.
Step 2: [Protein]-S8-aminomethyldihydrolipoyllysine + Tetrahydrofolate <=> Dihydrolipoylprotein + 5,10-Methylenetetrahydrofolate + Ammonia (R04125, EC 2.1.2.10). Catalysed by glycine cleavage system T protein (aminomethyltransferase): gcvT (C7J89_08195).
Step 3: Dihydrolipoylprotein => Lipoylprotein. Dihydrolipoylprotein + NAD+ <=> Lipoylprotein + NADH + H+ (R03815, EC 1.8.1.4). Catalysed by dihydrolipoyl dehydrogenase: lpdA.
Step 4: From the substrate of step 2: Glycine + Tetrahydrofolate => Ammonia + 5,10-Methylenetetrahydrofolate. Glycine + Tetrahydrofolate + NAD+ <=> 5,10-Methylenetetrahydrofolate + Ammonia + CO2 + NADH + H+ (R01221, EC 1.4.1.27). Catalysed by glycine cleavage system P protein (glycine dehydrogenase) subunit 1: C7J89_08200; glycine cleavage system P protein (glycine dehydrogenase) subunit 2: C7J89_08205; dihydrolipoyl dehydrogenase: lpdA; glycine cleavage system T protein (aminomethyltransferase): gcvT; glycine cleavage system H protein: gcvH (C7J89_11400).

Reaction sequence 6:
Step 1: L-Serine => O-Acetyl-L-serine. L-Serine + Acetyl-CoA <=> O-Acetyl-L-serine + CoA (R00586, EC 2.3.1.30). Catalysed by serine O-acetyltransferase: cysE (C7J89_13015).
Step 2: O-Acetyl-L-serine + Hydrogen sulfide => L-Cysteine. O-Acetyl-L-serine + Hydrogen sulfide <=> L-Cysteine + Acetate (R00897, EC 2.5.1.47). Catalysed by cysteine synthase: cysK (C7J89_00085).

Reaction sequence 7:
Step 1: Acetyl-CoA <=> Acetyl phosphate. Acetyl-CoA + Orthophosphate <=> CoA + Acetyl phosphate (R00230, EC 2.3.1.8). Catalysed by phosphate acetyltransferase: pta (C7J89_12505).
Step 2: Acetyl phosphate <=> Acetate. ATP + Acetate <=> ADP + Acetyl phosphate (R00315, EC 2.7.2.1). Catalysed by acetate kinase: C7J89_07370.

Reaction sequence 8 (genes listed for only part of it):
Step 1: Acetyl-CoA <=> Pyruvate. 2 Reduced ferredoxin + Acetyl-CoA + CO2 + 2 H+ <=> 2 Oxidized ferredoxin + Pyruvate + CoA (R01196, EC 1.2.7.11). Catalysed by 2-oxoglutarate/2-oxoacid ferredoxin oxidoreductase subunit alpha: C7J89_09340; 2-oxoglutarate/2-oxoacid ferredoxin oxidoreductase subunit beta: C7J89_09335.
Step 2: Pyruvate => Phosphoenolpyruvate. ATP + Pyruvate + Orthophosphate <=> AMP + Phosphoenolpyruvate + Diphosphate (R00206, EC 2.7.9.1). Catalysed by pyruvate, orthophosphate dikinase: C7J89_02950.
Step 3: Phosphoenolpyruvate => Oxaloacetate. Reaction R00345. No gene is listed for this step.
Alternative to steps 2-3: Pyruvate => Oxaloacetate. ATP + Pyruvate + HCO3- <=> ADP + Orthophosphate + Oxaloacetate (R00344, EC 6.4.1.1). Catalysed by pyruvate carboxylase: C7J89_10155.
Step 4: Oxaloacetate <=> (S)-Malate. Reaction R00342 (mdh), as in step 10 of reaction sequence 3.
Step 5: (S)-Malate <=> Fumarate. Reaction R01082 (fumC), as in step 9 of reaction sequence 3.
Step 6: Fumarate <=> Succinate. Reaction R02164 (C7J89_10025, C7J89_10020, C7J89_10030), as in step 8 of reaction sequence 3.
Step 7: Succinate <=> Succinyl-CoA. Reaction R00405 (C7J89_09560, C7J89_09565), as in step 7 of reaction sequence 3.
Step 8: Succinyl-CoA <=> 2-Oxoglutarate. Reaction R01197 (C7J89_09340, C7J89_09335), as in the alternative to steps 4-5 of reaction sequence 3.
Step 9: 2-Oxoglutarate <=> Isocitrate. Reaction R00267 (C7J89_07455), as in step 3 of reaction sequence 3.
Step 10: Isocitrate => cis-Aconitate. Reaction R01900 (acnA), as in step 2 of reaction sequence 3.
Step 11: cis-Aconitate => Citrate. Reaction R01325 (acnA), as in step 2 of reaction sequence 3.
Step 12: Citrate => (3S)-Citryl-CoA. Reaction R01322. No gene is listed for this step.
Step 13: (3S)-Citryl-CoA => Oxaloacetate + Acetyl-CoA. Reaction R00354. No gene is listed for this step.

Reaction sequence 9 (genes listed for only part of it):
Step 1: D-Gluconic acid => 2-Dehydro-3-deoxy-D-gluconate. Reaction R01538. No gene is listed for this step.
Step 2: 2-Dehydro-3-deoxy-D-gluconate => 2-Dehydro-3-deoxy-6-phospho-D-gluconate. ATP + 2-Dehydro-3-deoxy-D-gluconate <=> ADP + 2-Dehydro-3-deoxy-6-phospho-D-gluconate (R01541, EC 2.7.1.45). Catalysed by 2-dehydro-3-deoxygluconokinase: C7J89_12830.
Step 3: 2-Dehydro-3-deoxy-6-phospho-D-gluconate <=> D-Glyceraldehyde 3-phosphate + Pyruvate (R05605, EC 4.1.2.14). Catalysed by 2-dehydro-3-deoxyphosphogluconate aldolase / (4S)-4-hydroxy-2-oxoglutarate aldolase: C7J89_12835.
Step 4: D-Glyceraldehyde 3-phosphate <=> 3-Phospho-D-glyceroyl phosphate. Reaction R01061 (gap), as in step 6 of reaction sequence 2. Alternatively: Reaction R01063 (gap), as in step 6 of reaction sequence 2.
Step 5: 3-Phospho-D-glyceroyl phosphate <=> 3-Phospho-D-glycerate. Reaction R01512 (pgk), as in step 7 of reaction sequence 2.

Further reactions:
Acetyl-CoA => Malonyl-CoA. ATP + Acetyl-CoA + HCO3- <=> ADP + Orthophosphate + Malonyl-CoA (R00742, EC 6.4.1.2). Catalysed by acetyl-CoA carboxylase, biotin carboxylase subunit: C7J89_07870, accC (C7J89_08245); acetyl-CoA carboxylase carboxyl transferase subunit alpha: C7J89_07430; acetyl-CoA carboxylase carboxyl transferase subunit beta: C7J89_07425; acetyl-CoA carboxylase biotin carboxyl carrier protein: C7J89_07865, accB (C7J89_08240).
(S)-3-Hydroxybutanoyl-CoA <=> Acetoacetyl-CoA. (S)-3-Hydroxybutanoyl-CoA + NAD+ <=> Acetoacetyl-CoA + NADH + H+ (R01975, EC 1.1.1.35). Catalysed by 3-hydroxyacyl-CoA dehydrogenase: C7J89_02680.
Acetoacetyl-CoA <=> Acetyl-CoA. 2 Acetyl-CoA <=> CoA + Acetoacetyl-CoA (R00238, EC 2.3.1.9). Catalysed by acetyl-CoA C-acetyltransferase: C7J89_03500, C7J89_12590.
D-Erythrose 4-phosphate + Glycerone phosphate => Sedoheptulose 1,7-bisphosphate. Sedoheptulose 1,7-bisphosphate <=> Glycerone phosphate + D-Erythrose 4-phosphate (R01829, EC 4.1.2.13). Catalysed by fructose-bisphosphate aldolase, class I: C7J89_02980; fructose-bisphosphate aldolase, class II: fba.
Hydrogen peroxide => Oxygen. 2 Hydrogen peroxide <=> Oxygen + 2 H2O (R00009, EC 1.11.1.6). Catalysed by catalase: C7J89_02670, C7J89_09150.
Glycine => L-Serine. 5,10-Methylenetetrahydrofolate + Glycine + H2O <=> Tetrahydrofolate + L-Serine (R00945, EC 2.1.2.1). Catalysed by glycine hydroxymethyltransferase: C7J89_05410.
(S)-Malate <=> Pyruvate. (S)-Malate + NAD+ <=> Pyruvate + CO2 + NADH + H+ (R00214, EC 1.1.1.38). Catalysed by malate dehydrogenase (oxaloacetate-decarboxylating): C7J89_07420.
Acetate => Acetyl-CoA. ATP + Acetate + CoA <=> AMP + Diphosphate + Acetyl-CoA (R00235, EC 6.2.1.1). Catalysed by acetyl-CoA synthetase: C7J89_00675, C7J89_07250.
Formate + Tetrahydrofolate => 10-Formyltetrahydrofolate. Tetrahydrofolate + Formate + ATP <=> ADP + Orthophosphate + 10-Formyltetrahydrofolate (R00943, EC 6.3.4.3). Catalysed by formate--tetrahydrofolate ligase: C7J89_07255.
10-Formyltetrahydrofolate => 5,10-Methenyltetrahydrofolate. 5,10-Methenyltetrahydrofolate + H2O <=> 10-Formyltetrahydrofolate + H+ (R01655, EC 3.5.4.9). Catalysed by methylenetetrahydrofolate dehydrogenase (NADP+) / methenyltetrahydrofolate cyclohydrolase: C7J89_10405.
5,10-Methenyltetrahydrofolate => 5,10-Methylenetetrahydrofolate. 5,10-Methylenetetrahydrofolate + NADP+ <=> 5,10-Methenyltetrahydrofolate + NADPH (R01220, EC 1.5.1.5). Catalysed by methylenetetrahydrofolate dehydrogenase (NADP+) / methenyltetrahydrofolate cyclohydrolase: C7J89_10405.
3-Oxopropanoate => Acetyl-CoA. 3-Oxopropanoate + CoA + NAD+ <=> Acetyl-CoA + CO2 + NADH + H+ (R00705, EC 1.2.1.18, 1.2.1.27). Catalysed by malonate-semialdehyde dehydrogenase (acetylating) / methylmalonate-semialdehyde dehydrogenase: mmsA (C7J89_01160).
3-Oxopropanoate => Acetyl-CoA. 3-Oxopropanoate + CoA + NADP+ <=> Acetyl-CoA + CO2 + NADPH + H+ (R00706, EC 1.2.1.18). Catalysed by malonate-semialdehyde dehydrogenase (acetylating) / methylmalonate-semialdehyde dehydrogenase: mmsA.
Oxaloacetate => Phosphoenolpyruvate. ATP + Oxaloacetate <=> ADP + Phosphoenolpyruvate + CO2 (R00341, EC 4.1.1.49). Catalysed by phosphoenolpyruvate carboxykinase (ATP): pckA (C7J89_06995).
3-Phospho-D-glycerate => 3-Phosphonooxypyruvate. 3-Phospho-D-glycerate + NAD+ <=> 3-Phosphonooxypyruvate + NADH + H+ (R01513, EC 1.1.1.95). Catalysed by D-3-phosphoglycerate dehydrogenase / 2-oxoglutarate reductase: C7J89_07290.
D-Ribose 5-phosphate <=> 5-Phospho-alpha-D-ribose 1-diphosphate. ATP + D-Ribose 5-phosphate <=> AMP + 5-Phospho-alpha-D-ribose 1-diphosphate (R01049, EC 2.7.6.1). Catalysed by ribose-phosphate pyrophosphokinase: C7J89_00150.
(Z)-But-2-ene-1,2,3-tricarboxylate <=> (2S,3R)-3-Hydroxybutane-1,2,3-tricarboxylate. (2S,3R)-3-Hydroxybutane-1,2,3-tricarboxylate <=> (Z)-But-2-ene-1,2,3-tricarboxylate + H2O (R04425, EC 4.2.1.99). Catalysed by aconitate hydratase A / 2-methylisocitrate dehydratase: acnA.
Pyruvate => Acetyl-CoA. Pyruvate + CoA + NAD+ <=> Acetyl-CoA + CO2 + NADH + H+ (R00209, EC 1.2.1.104). Catalysed by pyruvate dehydrogenase E1 component subunit alpha: pdhA (C7J89_10260); pyruvate dehydrogenase E1 component subunit beta: C7J89_10255; dihydrolipoyl dehydrogenase: lpdA; pyruvate dehydrogenase E2 component (dihydrolipoyllysine-residue acetyltransferase): C7J89_10250.
2-Oxoglutarate => Succinyl-CoA. 2-Oxoglutarate + CoA + NAD+ <=> Succinyl-CoA + CO2 + NADH + H+ (R08549, EC 1.2.1.105). Catalysed by 2-oxoglutarate dehydrogenase E1 component: C7J89_08720; dihydrolipoyl dehydrogenase: lpdA; 2-oxoglutarate dehydrogenase E2 component (dihydrolipoamide succinyltransferase): sucB.
alpha-D-Glucose 6-phosphate <=> beta-D-Fructose 6-phosphate (R02740, EC 5.3.1.9). Catalysed by glucose-6-phosphate isomerase: C7J89_11145.
L-Serine => Ammonia + Pyruvate. L-Serine <=> Pyruvate + Ammonia (R00220, EC 4.3.1.17, 4.3.1.19). Catalysed by L-serine dehydratase: sdaAA (C7J89_09695), sdaAB (C7J89_09700); threonine dehydratase: C7J89_05660.
Formate => CO2. Formate + NAD+ <=> H+ + CO2 + NADH (R00519, EC 1.17.1.9). Catalysed by formate dehydrogenase: C7J89_01115, C7J89_01190; formate dehydrogenase major subunit: C7J89_04560.
D-Gluconic acid => 6-Phospho-D-gluconate. ATP + D-Gluconic acid <=> ADP + 6-Phospho-D-gluconate (R01737, EC 2.7.1.12). Catalysed by gluconokinase: gntK (C7J89_03800).
Formaldehyde => Formate. S-(Hydroxymethyl)glutathione + NAD+ <=> S-Formylglutathione + NADH + H+ (R06983, EC 1.1.1.284). Catalysed by S-(hydroxymethyl)glutathione dehydrogenase / alcohol dehydrogenase: C7J89_01120.
Links beta-D-Glucose and D-Glucono-1,5-lactone. beta-D-Glucose + NAD+ <=> D-Glucono-1,5-lactone + NADH + H+ (R01520, EC 1.1.1.47). Catalysed by glucose 1-dehydrogenase: C7J89_04795.
Links beta-D-Glucose and D-Glucono-1,5-lactone. beta-D-Glucose + NADP+ <=> D-Glucono-1,5-lactone + NADPH + H+ (R01521, EC 1.1.1.47). Catalysed by glucose 1-dehydrogenase: C7J89_04795.

This pathway is Carbon metabolism - Staphylococcus kloosii.
KEGG pathway skl01200
Class: Pathway map

Modules complete in this genome:
Cysteine biosynthesis, serine => cysteine (M00021)
Formaldehyde assimilation, ribulose monophosphate pathway (M00345)
Citrate cycle, first carbon oxidation, oxaloacetate => 2-oxoglutarate (M00010)
Citrate cycle, second carbon oxidation, 2-oxoglutarate => oxaloacetate (M00011)
Glycolysis, core module involving three-carbon compounds (M00002)
Pentose phosphate pathway (Pentose phosphate cycle) (M00004)
PRPP biosynthesis, ribose-5P => PRPP (M00005)
Pentose phosphate pathway, oxidative phase, glucose-6P => ribulose-5P (M00006)
Glycolysis (Embden-Meyerhof pathway), glucose => pyruvate (M00001)
Pentose phosphate pathway, non-oxidative phase, fructose-6P => ribose-5P (M00007)
Citrate cycle (TCA cycle, Krebs cycle) (M00009)
Glycine cleavage system (M00621)
Phosphate acetyltransferase-acetate kinase pathway, acetyl-CoA => acetate (M00579)
Pentose phosphate pathway, archaea, fructose-6P => ribose-5P (M00580)
Pyruvate oxidation, pyruvate => acetyl-CoA (M00307)
